Cardiolipin Biosynthesis CL(12:0/16:0/18:0/24:1(9Z)) (SMP0006426, PW007224)

Organism: Saccharomyces cerevisiae
Category: Metabolic

Description
The biosynthesis of cardiolipin (CL) begins in the endoplasmic reticulum. Glycerone phosphate interacts with an NADPH resulting in the release of NADP and glycerol 3-phosphate. Glycerol 3-phosphate reacts with glycerol-3-phosphate O-acyltransferase resulting in the release of 1-acyl-sn-glycerol 3-phosphate (lysophosphatidic acid or LysoPA). The resulting compound reacts with an acyl-CoA via lysophosphatidate acyltransferase, resulting in the release of a phosphatidic acid (PA or 1,2-diacyl-sn-glycerol 3-phosphate). Phosphatidic acid is transported to the mitochondrial outer membrane. Once in, it gets transported into the mitochondrial inner membrane. The phosphatidic acid reacts with cytidine triphosphate through a phosphatidate cytidyltransferase resulting in the release of a CDP-diacylglycerol (CDP-DG). The resulting compound reacts with a glycerol 3-phosphate through a CDP-diacylglycerol-glycerol-3-phosphate 3-phosphatidyltransferase resulting in the release of cytidine monophosphate and phosphatidylglycerophosphate (PGP). PGP reacts with phosphatidylglycerophosphatase GEP4 resulting in the release of phosphatidylglycerol (PG). PG reacts with a CDP-DG through a cardiolipin synthase resulting in the release of CL and cytidine monophosphate. Cardiolipin remodelling begins with the removal of an acyl chain to form 1-monolysocardiolipin (1-MLCL) via the lipase Cld1p. This is followed by the enzyme Taz1p transferring an acyl chain from a phospholipid (e.g. phosphatidylcholine) to reform cardiolipin.

Reactions and transport
1. Hydrogen Ion + Glycerone phosphate + NADPH => NADP + Glycerol 3-phosphate
2. (2E)-Hexadecenoyl-CoA + Glycerol 3-phosphate => Coenzyme A + 1-palmitoylglycerol 3-phosphate; catalysed by Glycerol-3-phosphate O-acyltransferase (GPT2, SCT1)
3. Palmityl-CoA + 1-palmitoylglycerol 3-phosphate => Coenzyme A + PA(12:0/16:0); catalysed by oleoyl-CoA: lysophosphatidate acyltransferase (LOA1, ALE1, TGL4, SLC1, TGL5)
4. Transport: PA(12:0/16:0) [Mitochondrial Outer Membrane] => PA(12:0/16:0) [Inner Membrane]; transporter: Ups1/Mdm35p heterodimer (UPS1, MDM35)
5. Transport: PA(12:0/16:0) [Endoplasmic Reticulum] => PA(12:0/16:0) [Mitochondrial Outer Membrane]; transporter: ERMES COMPLEX (MMM1, MDM12, MDM10, MDM34)
6. PA(12:0/16:0) + Cytidine triphosphate + Hydrogen Ion => CDP-DG(12:0/16:0) + Pyrophosphate; catalysed by Phosphatidate cytidylyltransferase (CDS1, TAM41); EC 2.7.7.41
7. CDP-DG(12:0/16:0) + Glycerol 3-phosphate => Cytidine monophosphate + PGP(16:0/16:0) + Hydrogen Ion; catalysed by CDP-diacylglycerol--glycerol-3-phosphate 3-phosphatidyltransferase (PGS1); EC 2.7.8.5
8. Water + PGP(16:0/16:0) => PG(16:0/16:0) + Phosphate; catalysed by Phosphatidylglycerophosphatase GEP4, mitochondrial (GEP4); EC 3.1.3.27
9. PG(16:0/16:0) + CDP-DG(18:0/24:1(9Z)) => Cytidine monophosphate + Hydrogen Ion + CL(12:0/16:0/18:0/24:1(9Z)); catalysed by Cardiolipin synthase (CMP-forming) (CRD1); EC 2.7.8.41
10. CL(12:0/16:0/18:0/24:1(9Z)) => CL(12:0/16:0/18:0/24:1(9Z)) (the change is not specified)
11. CL(12:0/16:0/18:0/24:1(9Z)) => 1-MLCL(0:0/12:0/16:0/18:0); catalysed by lipase Cldp1 (CENPK1137D_3078)
12. 1-MLCL(0:0/12:0/16:0/18:0) => 2-MLCL(12:0/16:0/18:0/0:0)
13. 2-MLCL(12:0/16:0/18:0/0:0) => 2-MLCL(12:0/16:0/18:0/0:0) (the change is not specified)
14. 2-MLCL(12:0/16:0/18:0/0:0) => CL(12:0/16:0/18:0/24:1(9Z)); catalysed by transacylase Taz1p (CENPK1137D_1833)

Proteins
Glycerol-3-phosphate O-acyltransferase 2 (GPT2, P36148); Glycerol-3-phosphate O-acyltransferase 1 (SCT1, P32784); acyl-CoA:lyso-phospholipid acyltransferase (ALE1, Q08548); Probable 1-acyl-sn-glycerol-3-phosphate acyltransferase (SLC1, P33333); Lipase 4 (TGL4, P36165); Lysophosphatidic acid:oleoyl-CoA acyltransferase 1 (LOA1, Q06508); Lipase 5 (TGL5, Q12043); CDP-diacylglycerol--glycerol-3-phosphate 3-phosphatidyltransferase (PGS1, P25578); Phosphatidate cytidylyltransferase, mitochondrial (TAM41, P53230); Phosphatidylglycerophosphatase GEP4, mitochondrial (GEP4, P38812); Protein UPS1, mitochondrial (UPS1, Q05776); Mitochondrial distribution and morphology protein 34 (MDM34, P53083); Phosphatidate cytidylyltransferase (CDS1, P38221); Mitochondrial distribution and morphology protein 35 (MDM35, O60200); Maintenance of mitochondrial morphology protein 1 (MMM1, P41800); Mitochondrial distribution and morphology protein 10 (MDM10, P18409); Mitochondrial distribution and morphology protein 12 (MDM12, Q92328); Cardiolipin synthase (CMP-forming) (CRD1, Q07560); lipase Cldp1 (CENPK1137D_3078, N1P9W4); transacylase Taz1p (CENPK1137D_1833, N1NWI7)

Metabolites
(2E)-Hexadecenoyl-CoA; 1-MLCL(0:0/12:0/16:0/18:0); 1-palmitoylglycerol 3-phosphate; 2-MLCL(12:0/16:0/18:0/0:0); CDP-DG(12:0/16:0); CDP-DG(18:0/24:1(9Z)); CL(12:0/16:0/18:0/24:1(9Z)); Coenzyme A; Cytidine monophosphate; Cytidine triphosphate; Glycerol 3-phosphate; Glycerone phosphate; Hydrogen Ion; NADP; NADPH; PA(12:0/16:0); PG(16:0/16:0); PGP(16:0/16:0); Palmityl-CoA; Phosphate; Pyrophosphate; Water